AGORA2 Streptococcus agalactiae FSL S3 014: Valine, leucine, and isoleucine metabolism
Organism: Streptococcus agalactiae FSL S3 014
12 reactions and 6 genes.

- H+ + 2 Pyruvate -> (S)-2-Acetolactate + CO2 in the cytosol. acetolactate synthase (EC 2.2.1.6), encoded by alsS.
- H+ + Pyruvate + Thiamine diphosphate -> CO2 + Hydroxy ethyl Thiamin diphosphate in the cytosol. pyruvatethiamin diphosphate acetaldehydetransferase (EC 2.2.1.6), encoded by SAG0039_RS118490 or alsS.
- 3-hydroxy-2-methylpropanoate + NAD+ -> 2-methyl-3-oxopropanoate + H+ + NADH in the cytosol. 3 hydroxyisobutyrate dehydrogenase (EC 1.1.1.31), encoded by SAG0039_RS115205.
- 2-Oxoglutarate + L-isoleucine <-> 3-methyl-2-oxopentanoate + L-glutamate in the cytosol. Isoleucine Transaminase (EC 2.6.1.42), encoded by 1154797.3.30_18.peg.
- 3-methyl-2-oxopentanoate + CoA + NAD+ -> 2-methylbutanoyl-CoA(4-) + CO2 + NADH in the cytosol. 2-oxoisovalerate dehydrogenase (acylating; 3-methyl-2-oxopentanoate) (EC 1.2.1.25), no gene assigned.
- 2-Oxoglutarate + L-leucine <-> 4-methyl-2-oxopentanoate + L-glutamate in the cytosol. Leucine Transaminase (EC 2.6.1.42, 2.6.1.6, 2.6.1.67), encoded by 1154797.3.30_18.peg.
- 4-methyl-2-oxopentanoate + CoA + NAD+ <-> CO2 + Isovaleryl-CoA + NADH in the cytosol. 2-oxoisovalerate dehydrogenase (acylating; 4-methyl-2-oxopentaoate) (EC 1.2.1.25), no gene assigned.
- 2-Oxoglutarate + L-valine <-> 3-methyl-2-oxobutanoate + L-glutamate in the cytosol. Valine Transaminase (EC 2.6.1.42, 2.6.1.6), encoded by 1154797.3.30_18.peg.
- (S)-2-Aceto-2-hydroxybutanoate + H+ + NADPH <-> (R)-2,3-Dihydroxy-3-methylpentanoate + NADP+ in the cytosol. ketol-acid reductoisomerase (2-Acetolactate) (EC 1.1.1.86), no gene assigned.
- (R)-2,3-Dihydroxy-3-methylpentanoate -> 3-methyl-2-oxopentanoate + H2O in the cytosol. Dihydroxy-acid dehydratase (2,3-dihydroxy-3-methylpentanoate) (EC 4.2.1.9), no gene assigned.
- 2-methylacetoacetyl-CoA(4-) + CoA -> Acetyl-CoA + Propanoyl-CoA in the cytosol. 2-Methylacetyl-CoA thiolase (EC 2.3.1.16), encoded by SAG0039_RS119230.
- L-erythro-3-Methylmalyl-CoA <-> H2O + H+ + Mesaconyl-CoA in the cytosol. (2R,3S)-2-methylmalyl-CoA hydro-lyase (2-methylfumaryl-CoA-forming), encoded by WP_000667365.1.

Genes: alsS, SAG0039_RS118490, SAG0039_RS115205, 1154797.3.30_18.peg, SAG0039_RS119230, WP_000667365.1